One subsystem of Clostridium saccharobutylicum (jmcamza/biotech-strains-gems), a genome-scale metabolic model of Clostridium saccharobutylicum: 4 reactions and 3 genes.
The model file names no subsystems; reactions are grouped by the subsystem or pathway that their identifiers have in BiGG, VMH, KEGG or MetaCyc, so a group may be only a fragment of its pathway.

1. Xylanase (endo-acting) (extracellular)
   H2O + Xylan (12 backbone units, 3 glcur side chain) -> Xylan (4 backbone units, 1 glcur side chain) + Xylan (8 backbone units, 2 glcur side chain)  (extracellular space)
   Genes: WP_022743972.1

2. Xylanase (endo-acting) (extracellular)
   H2O + Xylan (8 backbone units, 2 glcur side chain) -> 2 Xylan (4 backbone units, 1 glcur side chain)  (extracellular space)
   Genes: WP_022743972.1

3. Exo-xylosidase
   2 H2O + Xylotriose <-> 3 D-Xylose  (cytosol)
   Genes: WP_022745683.1 or WP_052334815.1

4. Exo-xylosidase
   H2O + Xylobiose <-> 2 D-Xylose  (cytosol)
   Genes: WP_022745683.1 or WP_052334815.1

Genes: WP_022743972.1, WP_022745683.1, WP_052334815.1

Subsystem: Xylan Metabolism